One subsystem of Lactobacillus equicursoris DSM 19284 = JCM 14600 = CIP 110162 (Tjmoutinho/Lactobacillus), a genome-scale metabolic model of Lactobacillus equicursoris DSM 19284 = JCM 14600 = CIP 110162: 7 reactions and 9 genes.
The model file names no subsystems; reactions are grouped by the subsystem or pathway that their identifiers have in BiGG, VMH, KEGG or MetaCyc, so a group may be only a fragment of its pathway.

- H2O + N-acetyl-LL-2,6-diaminopimelate <=> Acetate + LL-2,6-Diaminopimelate in the cytosol. N6-Acetyl-LL-2,6-diaminoheptanedioate amidohydrolase (EC 3.5.1.47), encoded by 1293597_._3_._peg_._390 or 1293597_._3_._peg_._391 or 1293597_._3_._peg_._392 or 1293597_._3_._peg_._393.
- LL-2,6-Diaminopimelate <=> meso-2,6-Diaminopimelate in the cytosol. LL-2,6-Diaminoheptanedioate 2-epimerase (EC 5.1.1.7), encoded by 1293597_._3_._peg_._397.
- H+ + meso-2,6-Diaminopimelate => CO2 + L-Lysine in the cytosol. meso-2,6-diaminoheptanedioate carboxy-lyase (L-lysine-forming) (EC 4.1.1.20), encoded by 1293597_._3_._peg_._497 or 1293597_._3_._peg_._498 or 1293597_._3_._peg_._499.
- ATP + meso-2,6-Diaminopimelate + UDP-N-acetylmuramoyl-L-alanyl-D-glutamate => ADP + Phosphate + H+ + UDP-N-acetylmuramoyl-L-alanyl-D-gamma-glutamyl-meso-2-6-diaminopimelate in the cytosol. UDP-N-acetylmuramoyl-L-alanyl-D-glutamate:(L)-meso-2,6-diaminoheptanedioate gamma-ligase (ADP-forming) (EC 6.3.2.13), no gene assigned.
- ATP + Ala-Ala + UDP-N-acetylmuramoyl-L-alanyl-D-gamma-glutamyl-meso-2-6-diaminopimelate => ADP + Phosphate + H+ + UDP-N-acetylmuramoyl-L-alanyl-D-glutamyl-6-carboxy-L-lysyl-D-alanyl- D-alanine in the cytosol. UDP-N-acetylmuramoyl-L-alanyl-D-glutamyl-meso-2,6-diaminoheptanedioate:D-alanyl-D-alanine ligase(ADP-forming) (EC 6.3.2.10, 6.3.2.15), no gene assigned.
- L-2-Amino-6-oxopimelate => H2O + H+ + tetrahydrodipicolinate in the cytosol. rxn03012 (EC 3.5.99.-), no gene assigned.
- H2O + Acetyl-CoA + tetrahydrodipicolinate <=> CoA + L-2-Acetamido-6-oxopimelate in the cytosol. Acetyl-CoA:L-2,3,4,5-tetrahydrodipicolinate N2-acetyltransferase (EC 2.3.1.89), encoded by 1293597_._3_._peg_._394.

Genes: 1293597_._3_._peg_._394, 1293597_._3_._peg_._397, 1293597_._3_._peg_._390, 1293597_._3_._peg_._391, 1293597_._3_._peg_._392, 1293597_._3_._peg_._393, 1293597_._3_._peg_._497, 1293597_._3_._peg_._498, 1293597_._3_._peg_._499

Subsystem: Lysine biosynthesis